AGORA2 Escherichia coli p0305293 10: Tetrahydrobiopterin metabolism
Organism: Escherichia coli p0305293 10
3 reactions and 2 genes.

1. 6, 7-Dihydropteridine Reductase (DHPR), EC 1.5.1.34
   6,7-dihydrobiopterin + H+ + NADH => NAD+ + 5,6,7,8-tetrahydrobiopterin  (cytosol)
   Genes: ECP030529310_RS19430

2. GTP Cyclohydrolase I (GTPCI), EC 3.5.4.16
   GTP + H2O => 7,8-dihydroneopterin 3-triphosphate(4-) + Formate + H+  (cytosol)
   Genes: 1116098.3.2725_1.peg

3. NADPH:6, 7-Dihydropteridine Oxidoreductase Ec:1.5.1.34 (r0398)
   6,7-dihydrobiopterin + H+ + NADPH => NADP+ + 5,6,7,8-tetrahydrobiopterin  (cytosol)
   Genes: ECP030529310_RS19430

Genes: ECP030529310_RS19430, 1116098.3.2725_1.peg